Results_151012_glucose_0.25_iMM904_NADcorrected_1127_FTHFLm_YPD (tlawrence3/Tasmanian-Devil): Alternate Carbon Metabolism
Organism: Saccharomyces cerevisiae S288C
4 reactions and 2 genes.
The model file names no subsystems; reactions are grouped by the subsystem or pathway that their identifiers have in BiGG, VMH, KEGG or MetaCyc, so a group may be only a fragment of its pathway.

- Acetaldehyde + H2O + NADP+ → Acetate + 2 H + Nicotinamide adenine dinucleotide phosphate reduced in the cytosol. Aldehyde dehydrogenase (acetaldehyde, NADP) (EC 1.2.1.-, 1.2.1.4, 1.2.1.5), encoded by ALD6.
- D Glucosamine 6 phosphate + H2O → D Fructose 6 phosphate + Ammonium in the cytosol. Glucosamine-6-phosphate deaminase (EC 3.5.99.6), no gene assigned.
- H2O + L_Lactaldehyde + NAD+ → 2 H + L_Lactate + Nicotinamide adenine dinucleotide reduced in the cytosol. Lactaldehyde dehydrogenase (EC 1.2.1.22), no gene assigned.
- ATP + D_Ribose → ADP + H + alpha D Ribose 5 phosphate in the cytosol. Ribokinase (EC 2.7.1.15), encoded by RBK1.

Genes: ALD6, RBK1